One subsystem of blankName (saracardoso/Metabolic_Models), a genome-scale metabolic model of Homo sapiens: 62 reactions and 8 genes.

1. MAR00154, EC 3.1.2.2
   H2O + propanoyl-CoA => CoA + H+ + propanoate  (cytosol)
   Genes: ACOT7 or ACOT2 or ACOT9 or BAAT or ACOT4 or ACOT1 or ACOT6
   Evidence: PMID 11013297, 11013297

2. MAR00189, EC 3.1.2.2
   H2O + lauroyl-CoA => CoA + H+ + lauric acid  (cytosol)
   Genes: ACOT7 or ACOT2 or BAAT or ACOT4 or ACOT1 or ACOT6 Closed in the default model.

3. MAR00193, EC 3.1.2.2
   H2O + tridecanoyl-CoA => CoA + H+ + tridecylic acid  (cytosol)
   Genes: ACOT7 or ACOT2 or BAAT or ACOT4 or ACOT1 or ACOT6 Closed in the default model.

4. MAR00197, EC 3.1.2.2
   H2O + myristoyl-CoA => CoA + H+ + myristic acid  (cytosol)
   Genes: ACOT7 or ACOT2 or BAAT or ACOT4 or ACOT1 or ACOT6 Closed in the default model.

5. MAR00201, EC 3.1.2.2
   (9E)-tetradecenoyl-CoA + H2O => (9E)-tetradecenoic acid + CoA + H+  (cytosol)
   Genes: ACOT7 or ACOT2 or BAAT or ACOT4 or ACOT1 or ACOT6 Closed in the default model.

6. MAR00206, EC 3.1.2.2
   (7Z)-tetradecenoyl-CoA + H2O => (7Z)-tetradecenoic acid + CoA + H+  (cytosol)
   Genes: ACOT7 or ACOT2 or BAAT or ACOT4 or ACOT1 or ACOT6 Closed in the default model.

7. MAR00210, EC 3.1.2.2
   5-tetradecenoyl-CoA + H2O => CoA + H+ + physeteric acid  (cytosol)
   Genes: ACOT7 or ACOT2 or BAAT or ACOT4 or ACOT1 or ACOT6 Closed in the default model.

8. MAR00214, EC 3.1.2.2
   H2O + pentadecanoyl-CoA => CoA + H+ + pentadecylic acid  (cytosol)
   Genes: ACOT7 or ACOT2 or BAAT or ACOT4 or ACOT1 or ACOT6 Closed in the default model.

9. MAR00223, EC 3.1.2.2
   H2O + palmitoyl-CoA => CoA + H+ + palmitate  (cytosol)
   Genes: ACOT7 or ACOT2 or BAAT or ACOT4 or ACOT1 or ACOT6 Closed in the default model.

10. MAR00230, EC 3.1.2.2
   H2O + palmitoleoyl-CoA => CoA + H+ + palmitolate  (cytosol)
   Genes: ACOT7 or ACOT2 or BAAT or ACOT4 or ACOT1 or ACOT6

11. MAR00234, EC 3.1.2.2
   7-hexadecenoyl-CoA + H2O => 7-palmitoleic acid + CoA + H+  (cytosol)
   Genes: ACOT7 or ACOT2 or BAAT or ACOT4 or ACOT1 or ACOT6 Closed in the default model.

12. MAR00238, EC 3.1.2.2
   H2O + heptadecanoyl-CoA => CoA + H+ + margaric acid  (cytosol)
   Genes: ACOT7 or ACOT2 or BAAT or ACOT4 or ACOT1 or ACOT6 Closed in the default model.

13. MAR00242, EC 3.1.2.2
   (10Z)-heptadecenoyl-CoA + H2O => (10Z)-heptadecenoic acid + CoA + H+  (cytosol)
   Genes: ACOT7 or ACOT2 or BAAT or ACOT4 or ACOT1 or ACOT6 Closed in the default model.

14. MAR00246, EC 3.1.2.2
   9-heptadecenoyl-CoA + H2O => 9-heptadecylenic acid + CoA + H+  (cytosol)
   Genes: ACOT7 or ACOT2 or BAAT or ACOT4 or ACOT1 or ACOT6 Closed in the default model.

15. MAR00250, EC 3.1.2.2
   H2O + stearoyl-CoA => CoA + H+ + stearate  (cytosol)
   Genes: ACOT7 or ACOT2 or BAAT or ACOT4 or ACOT1 or ACOT6
   Evidence: PMID 10092594, 9153233, 16103133, 16940157, 16103133, 16940157, 10578051, 16103133, 16940157, 16103133, 16940157, 16103133, 16940157, 16940157

16. MAR00256, EC 3.1.2.2
   (13Z)-octadecenoyl-CoA + H2O => (13Z)-octadecenoic acid + CoA + H+  (cytosol)
   Genes: ACOT7 or ACOT2 or BAAT or ACOT4 or ACOT1 or ACOT6 Closed in the default model.

17. MAR00260, EC 3.1.2.2
   cis-vaccenoyl-CoA + H2O => cis-vaccenic acid + CoA + H+  (cytosol)
   Genes: ACOT7 or ACOT2 or BAAT or ACOT4 or ACOT1 or ACOT6 Closed in the default model.

18. MAR00264, EC 3.1.2.2
   H2O + oleoyl-CoA => CoA + H+ + oleate  (cytosol)
   Genes: ACOT7 or ACOT2 or BAAT or ACOT4 or ACOT1 or ACOT6

19. MAR00268, EC 3.1.2.2
   (9E)-octadecenoyl-CoA + H2O => CoA + elaidate + H+  (cytosol)
   Genes: ACOT7 or ACOT2 or BAAT or ACOT4 or ACOT1 or ACOT6 Closed in the default model.

20. MAR00272, EC 3.1.2.2
   (7Z)-octadecenoyl-CoA + H2O => (7Z)-octadecenoic acid + CoA + H+  (cytosol)
   Genes: ACOT7 or ACOT2 or BAAT or ACOT4 or ACOT1 or ACOT6 Closed in the default model.

21. MAR00276, EC 3.1.2.2
   (6Z,9Z)-octadecadienoyl-CoA + H2O => (6Z,9Z)-octadecadienoic acid + CoA + H+  (cytosol)
   Genes: ACOT7 or ACOT2 or BAAT or ACOT4 or ACOT1 or ACOT6 Closed in the default model.

22. MAR00280, EC 3.1.2.2
   H2O + nonadecanoyl-CoA => CoA + H+ + nonadecylic acid  (cytosol)
   Genes: ACOT7 or ACOT2 or BAAT or ACOT4 or ACOT1 or ACOT6 Closed in the default model.

23. MAR00284, EC 3.1.2.2
   eicosanoyl-CoA + H2O => CoA + eicosanoate + H+  (cytosol)
   Genes: ACOT7 or ACOT2 or BAAT or ACOT4 or ACOT1 or ACOT6
   Evidence: PMID 10092594, 9153233, 16103133, 16940157, 16103133, 16940157, 10578051, 16103133, 16940157, 16103133, 16940157, 16103133, 16940157, 16940157 Closed in the default model.

24. MAR00290, EC 3.1.2.2
   (13Z)-eicosenoyl-CoA + H2O => (13Z)-eicosenoic acid + CoA + H+  (cytosol)
   Genes: ACOT7 or ACOT2 or BAAT or ACOT4 or ACOT1 or ACOT6 Closed in the default model.

25. MAR00294, EC 3.1.2.2
   (11Z)-eicosenoyl-CoA + H2O => cis-gondoic acid + CoA + H+  (cytosol)
   Genes: ACOT7 or ACOT2 or BAAT or ACOT4 or ACOT1 or ACOT6 Closed in the default model.

26. MAR00298, EC 3.1.2.2
   9-eicosenoyl-CoA + H2O => 9-eicosenoic acid + CoA + H+  (cytosol)
   Genes: ACOT7 or ACOT2 or BAAT or ACOT4 or ACOT1 or ACOT6 Closed in the default model.

27. MAR00302, EC 3.1.2.2
   (8Z,11Z)-eicosadienoyl-CoA + H2O => 8,11-eicosadienoic acid + CoA + H+  (cytosol)
   Genes: ACOT7 or ACOT2 or BAAT or ACOT4 or ACOT1 or ACOT6 Closed in the default model.

28. MAR00306, EC 3.1.2.2
   (5Z,8Z,11Z)-eicosatrienoyl-CoA + H2O => CoA + H+ + mead acid  (cytosol)
   Genes: ACOT7 or ACOT2 or BAAT or ACOT4 or ACOT1 or ACOT6 Closed in the default model.

29. MAR00310, EC 3.1.2.2
   H2O + heneicosanoyl-CoA => CoA + H+ + henicosanoic acid  (cytosol)
   Genes: ACOT7 or ACOT2 or BAAT or ACOT4 or ACOT1 or ACOT6 Closed in the default model.

30. MAR00314, EC 3.1.2.2
   docosanoyl-CoA + H2O => behenic acid + CoA + H+  (cytosol)
   Genes: ACOT7 or ACOT2 or BAAT or ACOT4 or ACOT1 or ACOT6
   Evidence: PMID 10092594, 9153233, 16103133, 16940157, 16103133, 16940157, 10578051, 16103133, 16940157, 16103133, 16940157, 16103133, 16940157, 16940157 Closed in the default model.

31. MAR00320, EC 3.1.2.2
   (13Z)-docosenoyl-CoA + H2O => cis-erucic acid + CoA + H+  (cytosol)
   Genes: ACOT7 or ACOT2 or BAAT or ACOT4 or ACOT1 or ACOT6 Closed in the default model.

32. MAR00324, EC 3.1.2.2
   (11Z)-docosenoyl-CoA + H2O => cis-cetoleic acid + CoA + H+  (cytosol)
   Genes: ACOT7 or ACOT2 or BAAT or ACOT4 or ACOT1 or ACOT6 Closed in the default model.

33. MAR00328, EC 3.1.2.2
   H2O + tricosanoyl-CoA => CoA + H+ + tricosanoic acid  (cytosol)
   Genes: ACOT7 or ACOT2 or BAAT or ACOT4 or ACOT1 or ACOT6 Closed in the default model.

34. MAR00332, EC 3.1.2.2
   H2O + tetracosanoyl-CoA => CoA + H+ + lignocerate  (cytosol)
   Genes: ACOT7 or ACOT2 or BAAT or ACOT4 or ACOT1 or ACOT6
   Evidence: PMID 10092594, 9153233, 16103133, 16940157, 16103133, 16940157, 10578051, 16103133, 16940157, 16103133, 16940157, 16103133, 16940157, 16940157 Closed in the default model.

35. MAR00338, EC 3.1.2.2
   (15Z)-tetracosenoyl-CoA + H2O => CoA + H+ + nervonic acid  (cytosol)
   Genes: ACOT7 or ACOT2 or BAAT or ACOT4 or ACOT1 or ACOT6 Closed in the default model.

36. MAR00342, EC 3.1.2.2
   H2O + hexacosanoyl-CoA => cerotic acid + CoA + H+  (cytosol)
   Genes: ACOT7 or ACOT2 or BAAT or ACOT4 or ACOT1 or ACOT6 Closed in the default model.

37. MAR00346, EC 3.1.2.2
   H2O + hexacosenoyl-CoA => CoA + H+ + ximenic acid  (cytosol)
   Genes: ACOT7 or ACOT2 or BAAT or ACOT4 or ACOT1 or ACOT6 Closed in the default model.

38. MAR00350, EC 3.1.2.2
   H2O + linolenoyl-CoA => CoA + H+ + linolenate  (cytosol)
   Genes: ACOT7 or ACOT2 or BAAT or ACOT4 or ACOT1 or ACOT6 Closed in the default model.

39. MAR00354, EC 3.1.2.2
   (6Z,9Z,12Z,15Z)-octadecatetraenoyl-CoA + H2O => CoA + H+ + stearidonic acid  (cytosol)
   Genes: ACOT7 or ACOT2 or BAAT or ACOT4 or ACOT1 or ACOT6 Closed in the default model.

40. MAR00358, EC 3.1.2.2
   (8Z,11Z,14Z,17Z)-eicosatetraenoyl-CoA + H2O => CoA + H+ + omega-3-arachidonic acid  (cytosol)
   Genes: ACOT7 or ACOT2 or BAAT or ACOT4 or ACOT1 or ACOT6 Closed in the default model.

41. MAR00362, EC 3.1.2.2
   (5Z,8Z,11Z,14Z,17Z)-eicosapentaenoyl-CoA + H2O => CoA + EPA + H+  (cytosol)
   Genes: ACOT7 or ACOT2 or BAAT or ACOT4 or ACOT1 or ACOT6 Closed in the default model.

42. MAR00366, EC 3.1.2.2
   (7Z,10Z,13Z,16Z,19Z)-docosapentaenoyl-CoA + H2O => CoA + DPA + H+  (cytosol)
   Genes: ACOT7 or ACOT2 or BAAT or ACOT4 or ACOT1 or ACOT6 Closed in the default model.

43. MAR00370, EC 3.1.2.2
   (9Z,12Z,15Z,18Z,21Z)-tetracosapentaenoyl-CoA + H2O => (9Z,12Z,15Z,18Z,21Z)-TPA + CoA + H+  (cytosol)
   Genes: ACOT7 or ACOT2 or BAAT or ACOT4 or ACOT1 or ACOT6 Closed in the default model.

44. MAR00374, EC 3.1.2.2
   (6Z,9Z,12Z,15Z,18Z,21Z)-tetracosahexaenoyl-CoA + H2O => (6Z,9Z,12Z,15Z,18Z,21Z)-THA + CoA + H+  (cytosol)
   Genes: ACOT7 or ACOT2 or BAAT or ACOT4 or ACOT1 or ACOT6 Closed in the default model.

45. MAR00378, EC 3.1.2.2
   (4Z,7Z,10Z,13Z,16Z,19Z)-docosahexaenoyl-CoA + H2O => CoA + DHA + H+  (cytosol)
   Genes: ACOT7 or ACOT2 or BAAT or ACOT4 or ACOT1 or ACOT6 Closed in the default model.

46. MAR00382, EC 3.1.2.2
   (11Z,14Z,17Z)-eicosatrienoyl-CoA + H2O => (11Z,14Z,17Z)-eicosatrienoic acid + CoA + H+  (cytosol)
   Genes: ACOT7 or ACOT2 or BAAT or ACOT4 or ACOT1 or ACOT6 Closed in the default model.

47. MAR00386, EC 3.1.2.2
   13,16,19-docosatrienoyl-CoA + H2O => 13,16,19-docosatrienoic acid + CoA + H+  (cytosol)
   Genes: ACOT7 or ACOT2 or BAAT or ACOT4 or ACOT1 or ACOT6 Closed in the default model.

48. MAR00390, EC 3.1.2.2
   10,13,16,19-docosatetraenoyl-CoA + H2O => 10,13,16,19-docosatetraenoic acid + CoA + H+  (cytosol)
   Genes: ACOT7 or ACOT2 or BAAT or ACOT4 or ACOT1 or ACOT6 Closed in the default model.

49. MAR00394, EC 3.1.2.2
   12,15,18,21-tetracosatetraenoyl-CoA + H2O => 12,15,18,21-tetracosatetraenoic acid + CoA + H+  (cytosol)
   Genes: ACOT7 or ACOT2 or BAAT or ACOT4 or ACOT1 or ACOT6 Closed in the default model.

50. MAR00398, EC 3.1.2.2
   H2O + linoleoyl-CoA => CoA + H+ + linoleate  (cytosol)
   Genes: ACOT7 or ACOT2 or BAAT or ACOT4 or ACOT1 or ACOT6 Closed in the default model.

51. MAR00402, EC 3.1.2.2
   gamma-linolenoyl-CoA + H2O => CoA + gamma-linolenate + H+  (cytosol)
   Genes: ACOT7 or ACOT2 or BAAT or ACOT4 or ACOT1 or ACOT6 Closed in the default model.

52. MAR00406, EC 3.1.2.2
   dihomo-gamma-linolenoyl-CoA + H2O => CoA + dihomo-gamma-linolenate + H+  (cytosol)
   Genes: ACOT7 or ACOT2 or BAAT or ACOT4 or ACOT1 or ACOT6 Closed in the default model.

53. MAR00410, EC 3.1.2.2
   arachidonyl-CoA + H2O => arachidonate + CoA + H+  (cytosol)
   Genes: ACOT7 or ACOT2 or BAAT or ACOT4 or ACOT1 or ACOT6 Closed in the default model.

54. MAR00414, EC 3.1.2.2
   (7Z,10Z,13Z,16Z)-docosatetraenoyl-CoA + H2O => adrenic acid + CoA + H+  (cytosol)
   Genes: ACOT7 or ACOT2 or BAAT or ACOT4 or ACOT1 or ACOT6 Closed in the default model.

55. MAR00418, EC 3.1.2.2
   (9Z,12Z,15Z,18Z)-tetracosatetraenoyl-CoA + H2O => (9Z,12Z,15Z,18Z)-TTA + CoA + H+  (cytosol)
   Genes: ACOT7 or ACOT2 or BAAT or ACOT4 or ACOT1 or ACOT6 Closed in the default model.

56. MAR00422, EC 3.1.2.2
   (6Z,9Z,12Z,15Z,18Z)-tetracosapentaenoyl-CoA + H2O => (6Z,9Z,12Z,15Z,18Z)-TPA + CoA + H+  (cytosol)
   Genes: ACOT7 or ACOT2 or BAAT or ACOT4 or ACOT1 or ACOT6 Closed in the default model.

57. MAR00426, EC 3.1.2.2
   (4Z,7Z,10Z,13Z,16Z)-docosapentaenoyl-CoA + H2O => (4Z,7Z,10Z,13Z,16Z)-DPA + CoA + H+  (cytosol)
   Genes: ACOT7 or ACOT2 or BAAT or ACOT4 or ACOT1 or ACOT6 Closed in the default model.

58. MAR00430, EC 3.1.2.2
   (11Z,14Z)-eicosadienoyl-CoA + H2O => (11Z,14Z)-eicosadienoic acid + CoA + H+  (cytosol)
   Genes: ACOT7 or ACOT2 or BAAT or ACOT4 or ACOT1 or ACOT6 Closed in the default model.

59. MAR00434, EC 3.1.2.2
   (13Z,16Z)-docosadienoyl-CoA + H2O => (13Z,16Z)-docosadienoic acid + CoA + H+  (cytosol)
   Genes: ACOT7 or ACOT2 or BAAT or ACOT4 or ACOT1 or ACOT6 Closed in the default model.

60. MAR00438, EC 3.1.2.2
   10,13,16-docosatrienoyl-CoA + H2O => 10,13,16-docosatriynoic acid + CoA + H+  (cytosol)
   Genes: ACOT7 or ACOT2 or BAAT or ACOT4 or ACOT1 or ACOT6 Closed in the default model.

61. MAR03475, EC 3.1.2.27
   acetyl-CoA + H2O => acetate + CoA + H+  (peroxisome)
   Genes: ACOT8
   Evidence: PMID 10092594, 16756494

62. MAR03477
   formyl-CoA + H2O => CoA + formate + H+  (cytosol)
   Evidence: PMID 9166898

Genes: ACOT7, ACOT2, ACOT9, BAAT, ACOT4, ACOT1, ACOT6, ACOT8

Subsystem: Acyl-CoA hydrolysis